One subsystem of Bacillus subtilis subsp. subtilis str. 168 SEED model (ModelSEED/ProjectNotebooks), a genome-scale metabolic model of Bacillus subtilis subsp. subtilis str. 168: 7 reactions and 8 genes.

1. Phosphoenolpyruvate:D-erythrose-4-phosphate, EC 2.5.1.54
   H2O + Phosphoenolpyruvate + D-Erythrose4-phosphate -> Phosphate + H+ + DAHP  (cytosol)
   Genes: peg.2978

2. 2-Dehydro-3-deoxy-D-arabino-heptonate 7-phosphate phosphate-lyase, EC 4.2.3.4
   DAHP -> Phosphate + H+ + 5-Dehydroquinate  (cytosol)
   Genes: peg.2274

3. 3-Dehydroquinate hydro-lyase, EC 4.2.1.10
   5-Dehydroquinate -> H2O + 3-Dehydroshikimate  (cytosol)
   Genes: (peg.2312) or (peg.2451)

4. Shikimate:NADP+ 5-oxidoreductase, EC 1.1.1.25
   NADP + Shikimate <-> NADPH + H+ + 3-Dehydroshikimate  (cytosol)
   Genes: peg.2569

5. ATP:shikimate 3-phosphotransferase, EC 2.7.1.71
   ATP + Shikimate <-> ADP + 3-phosphoshikimate  (cytosol)
   Genes: peg.316

6. Phosphoenolpyruvate:3-phosphoshikimate, EC 2.5.1.19
   Phosphoenolpyruvate + 3-phosphoshikimate <-> Phosphate + H+ + 5-O--1-Carboxyvinyl-3-phosphoshikimate  (cytosol)
   Genes: peg.2264

7. 5-O-(1-Carboxyvinyl)-3-phosphoshikimate phosphate-lyase, EC 4.2.3.5
   5-O--1-Carboxyvinyl-3-phosphoshikimate -> Phosphate + H+ + Chorismate  (cytosol)
   Genes: peg.2275

Subsystem: Common Pathway For Synthesis of Aromatic Compounds (DAHP synthase to chorismate)